glycaerobicNH4 (SBRG/MetPath): Membrane Lipid Metabolism
Organism: Escherichia coli str. K-12 substr. MG1655
41 reactions and 15 genes.

1. Acetyl-CoA acyltransferase (hexadecanoyl-CoA), (r) (ACACT8r)
   3-Oxooctadecanoyl-CoA + CoA <-> Acetyl-CoA + Palmitoyl-CoA (n-C16:0CoA)  (cytosol)
   Genes: fadI or fadA

2. Acetyl-CoA C-acetyltransferase (ACACT1r), EC 2.3.1.9
   2 Acetyl-CoA <-> Acetoacetyl-CoA + CoA  (cytosol)
   Genes: atoB or fadI or fadA

3. 3-hydroxyacyl-CoA dehydrogenase (acetoacetyl-CoA) (HACD1), EC 1.1.1.35
   Acetoacetyl-CoA + H+ + NADH <-> (S)-3-Hydroxybutanoyl-CoA + NAD+  (cytosol)
   Genes: fadB or fadJ

4. 3-hydroxyacyl-CoA dehydratase (3-hydroxybutanoyl-CoA) (ECOAH1), EC 4.2.1.150, 4.2.1.17, 4.2.1.55
   (S)-3-Hydroxybutanoyl-CoA <-> Crotonoyl-CoA + H2O  (cytosol)
   Genes: fadB or fadJ

5. Acyl-CoA dehydrogenase (butanoyl-CoA) (ACOAD1f), EC 1.3.3.6, 1.3.8.1, 1.3.8.7
   Butanoyl-CoA + FAD <-> Crotonoyl-CoA + FADH2  (cytosol)
   Genes: fadE

6. Acetyl-CoA C-acyltransferase (butanoyl-CoA) (r) (ACACT2r), EC 2.3.1.16, 2.3.1.9
   Acetyl-CoA + Butanoyl-CoA <-> 3-Oxohexanoyl-CoA + CoA  (cytosol)
   Genes: fadI or fadA

7. 3-hydroxyacyl-CoA dehydrogenase (3-oxohexanoyl-CoA) (HACD2), EC 1.1.1.211, 1.1.1.35
   3-Oxohexanoyl-CoA + H+ + NADH <-> (S)-3-Hydroxyhexanoyl-CoA + NAD+  (cytosol)
   Genes: fadB or fadJ

8. 3-hydroxyacyl-CoA dehydratase (3-hydroxyhexanoyl-CoA) (ECOAH2), EC 4.2.1.17, 4.2.1.74
   (S)-3-Hydroxyhexanoyl-CoA <-> H2O + Trans-Hex-2-enoyl-CoA  (cytosol)
   Genes: fadB or fadJ

9. Acyl-CoA dehydrogenase (hexanoyl-CoA) (ACOAD2f), EC 1.3.99.3
   FAD + Hexanoyl-CoA (n-C6:0CoA) <-> FADH2 + Trans-Hex-2-enoyl-CoA  (cytosol)
   Genes: fadE

10. Acetyl-CoA C-acyltransferase (hexanoyl-CoA) (r) (ACACT3r), EC 2.3.1.9
   Acetyl-CoA + Hexanoyl-CoA (n-C6:0CoA) <-> 3-Oxooctanoyl-CoA + CoA  (cytosol)
   Genes: fadI or fadA

11. 3-hydroxyacyl-CoA dehydrogenase (3-oxooctanoyl-CoA) (HACD3), EC 1.1.1.211, 1.1.1.35
   3-Oxooctanoyl-CoA + H+ + NADH <-> (S)-3-Hydroxyoctanoyl-CoA + NAD+  (cytosol)
   Genes: fadB or fadJ

12. 3-hydroxyacyl-CoA dehydratase (3-hydroxyoctanoyl-CoA) (ECOAH3), EC 4.2.1.17, 4.2.1.74
   (S)-3-Hydroxyoctanoyl-CoA <-> H2O + Trans-Oct-2-enoyl-CoA  (cytosol)
   Genes: fadB or fadJ

13. Acyl-CoA dehydrogenase (octanoyl-CoA) (ACOAD3f), EC 1.3.3.6, 1.3.8.7, 1.3.8.8
   FAD + Octanoyl-CoA (n-C8:0CoA) <-> FADH2 + Trans-Oct-2-enoyl-CoA  (cytosol)
   Genes: fadE

14. Acetyl-CoA C-acyltransferase (octanoyl-CoA) (r) (ACACT4r), EC 2.3.1.16, 2.3.1.9
   Acetyl-CoA + Octanoyl-CoA (n-C8:0CoA) <-> 3-Oxodecanoyl-CoA + CoA  (cytosol)
   Genes: fadI or fadA

15. 3-hydroxyacyl-CoA dehydrogenase (3-oxodecanoyl-CoA) (HACD4), EC 1.1.1.211, 1.1.1.35
   3-Oxodecanoyl-CoA + H+ + NADH <-> (S)-3-Hydroxydecanoyl-CoA + NAD+  (cytosol)
   Genes: fadB or fadJ

16. 3-hydroxyacyl-CoA dehydratase (3-hydroxydecanoyl-CoA) (ECOAH4), EC 4.2.1.17, 4.2.1.74
   (S)-3-Hydroxydecanoyl-CoA <-> Trans-Dec-2-enoyl-CoA + H2O  (cytosol)
   Genes: fadB or fadJ

17. Acyl-CoA dehydrogenase (decanoyl-CoA) (ACOAD4f), EC 1.3.99.3
   Decanoyl-CoA (n-C10:0CoA) + FAD <-> Trans-Dec-2-enoyl-CoA + FADH2  (cytosol)
   Genes: fadE

18. Acetyl-CoA C-acyltransferase (decanoyl-CoA) (r) (ACACT5r), EC 2.3.1.9
   Acetyl-CoA + Decanoyl-CoA (n-C10:0CoA) <-> 3-Oxododecanoyl-CoA + CoA  (cytosol)
   Genes: fadI or fadA

19. 3-hydroxyacyl-CoA dehydrogenase (3-oxododecanoyl-CoA) (HACD5), EC 1.1.1.211, 1.1.1.35
   3-Oxododecanoyl-CoA + H+ + NADH <-> (S)-3-Hydroxydodecanoyl-CoA + NAD+  (cytosol)
   Genes: fadB or fadJ

20. 3-hydroxyacyl-CoA dehydratase (3-hydroxydodecanoyl-CoA) (ECOAH5), EC 4.2.1.17, 4.2.1.74
   (S)-3-Hydroxydodecanoyl-CoA <-> Trans-Dodec-2-enoyl-CoA + H2O  (cytosol)
   Genes: fadB or fadJ

21. Acyl-CoA dehydrogenase (dodecanoyl-CoA) (ACOAD5f), EC 1.3.3.6, 1.3.8.7, 1.3.8.8
   Dodecanoyl-CoA (n-C12:0CoA) + FAD <-> Trans-Dodec-2-enoyl-CoA + FADH2  (cytosol)
   Genes: fadE

22. Acetyl-CoA C-acyltransferase (dodecanoyl-CoA) (r) (ACACT6r), EC 2.3.1.16, 2.3.1.9
   Acetyl-CoA + Dodecanoyl-CoA (n-C12:0CoA) <-> 3-Oxotetradecanoyl-CoA + CoA  (cytosol)
   Genes: fadI or fadA

23. 3-hydroxyacyl-CoA dehydrogenase (3-oxotetradecanoyl-CoA) (HACD6), EC 1.1.1.211, 1.1.1.35
   3-Oxotetradecanoyl-CoA + H+ + NADH <-> (S)-3-Hydroxytetradecanoyl-CoA + NAD+  (cytosol)
   Genes: fadB or fadJ

24. 3-hydroxyacyl-CoA dehydratase (3-hydroxytetradecanoyl-CoA) (ECOAH6), EC 4.2.1.17, 4.2.1.74
   (S)-3-Hydroxytetradecanoyl-CoA <-> H2O + Trans-Tetradec-2-enoyl-CoA  (cytosol)
   Genes: fadB or fadJ

25. Acyl-CoA dehydrogenase (tetradecanoyl-CoA) (ACOAD6f), EC 1.3.3.6, 1.3.8.7, 1.3.8.8
   FAD + Tetradecanoyl-CoA (n-C14:0CoA) <-> FADH2 + Trans-Tetradec-2-enoyl-CoA  (cytosol)
   Genes: fadE

26. 3-cis-2-trans-enoyl-CoA isomerase (CTECOAI6), EC 5.3.3.8
   Tetradecenoyl-CoA (n-C14:1CoA) <-> Trans-Tetradec-2-enoyl-CoA  (cytosol)
   Genes: fadB

27. Acetyl-CoA C-acyltransferase (tetradecanoyl-CoA) (r) (ACACT7r), EC 2.3.1.155, 2.3.1.16, 2.3.1.9
   Acetyl-CoA + Tetradecanoyl-CoA (n-C14:0CoA) <-> 3-Oxohexadecanoyl-CoA + CoA  (cytosol)
   Genes: fadI or fadA

28. 3-hydroxyacyl-CoA dehydrogenase (3-oxohexadecanoyl-CoA) (HACD7), EC 1.1.1.211, 1.1.1.35
   3-Oxohexadecanoyl-CoA + H+ + NADH <-> (S)-3-Hydroxyhexadecanoyl-CoA + NAD+  (cytosol)
   Genes: fadB or fadJ

29. 3-hydroxyacyl-CoA dehydratase (3-hydroxyhexadecanoyl-CoA) (ECOAH7), EC 4.2.1.17, 4.2.1.74
   (S)-3-Hydroxyhexadecanoyl-CoA <-> H2O + Trans-Hexadec-2-enoyl-CoA  (cytosol)
   Genes: fadB or fadJ

30. Acyl-CoA dehydrogenase (hexadecanoyl-CoA) (ACOAD7f), EC 1.3.3.6, 1.3.8.7, 1.3.8.8
   FAD + Palmitoyl-CoA (n-C16:0CoA) <-> FADH2 + Trans-Hexadec-2-enoyl-CoA  (cytosol)
   Genes: fadE

31. 3-cis-2-trans-enoyl-CoA isomerase (CTECOAI7), EC 5.3.3.8
   Hexadecenoyl-CoA (n-C16:1CoA) <-> Trans-Hexadec-2-enoyl-CoA  (cytosol)
   Genes: fadB

32. Acetyl-CoA carboxylase (ACCOAC), EC 6.4.1.2
   Acetyl-CoA + ATP + Bicarbonate -> ADP + H+ + Malonyl-CoA + Phosphate  (cytosol)
   Genes: accA and accD and accB and accC

33. Malonyl-CoA-ACP transacylase (MCOATA), EC 2.3.1.-, 2.3.1.0, 2.3.1.39
   Acyl carrier protein + Malonyl-CoA <-> CoA + Malonyl-[acyl-carrier protein]  (cytosol)
   Genes: acpP and fabD

34. Beta-ketoacyl-ACP synthase (KAS14), EC 2.3.1.-, 2.3.1.179, 2.3.1.180
   Acetyl-ACP + H+ + Malonyl-[acyl-carrier protein] -> Acyl carrier protein + Acetoacetyl-ACP + CO2  (cytosol)
   Genes: fabB or fabF

35. Acetyl-CoA ACP transacylase (ACOATA), EC 2.3.1.-, 2.3.1.179, 2.3.1.180
   Acyl carrier protein + Acetyl-CoA <-> Acetyl-ACP + CoA  (cytosol)
   Genes: acpP and fabH

36. Beta-ketoacyl-ACP synthase (2) (KAS15), EC 2.3.1.180
   Acetyl-CoA + H+ + Malonyl-[acyl-carrier protein] -> Acetoacetyl-ACP + CO2 + CoA  (cytosol)
   Genes: fabH

37. Malonyl-ACP decarboxylase (MACPD), EC 2.3.1, 4.1.1.87
   H+ + Malonyl-[acyl-carrier protein] -> Acetyl-ACP + CO2  (cytosol)
   Genes: fabB

38. Acyl-CoA dehydrogenase (octadecanoyl-CoA) (ACOAD8f)
   FAD + Stearoyl-CoA (n-C18:0CoA) <-> FADH2 + Trans-Octadec-2-enoyl-CoA  (cytosol)
   Genes: fadE

39. 3-cis-2-trans-enoyl-CoA isomerase (CTECOAI8), EC 5.3.3.8
   Octadecenoyl-CoA (n-C18:1CoA) <-> Trans-Octadec-2-enoyl-CoA  (cytosol)
   Genes: fadB

40. 3-hydroxyacyl-CoA dehydratase (3-hydroxyoctadecanoyl-CoA) (ECOAH8), EC 4.2.1.134, 4.2.1.17
   (S)-3-Hydroxyoctadecanoyl-CoA <-> H2O + Trans-Octadec-2-enoyl-CoA  (cytosol)
   Genes: fadB or fadJ

41. 3-hydroxyacyl-CoA dehydrogenase (3-oxooctadecanoyl-CoA), peroxisomal (HACD8), EC 1.1.1.35
   3-Oxooctadecanoyl-CoA + H+ + NADH <-> (S)-3-Hydroxyoctadecanoyl-CoA + NAD+  (cytosol)
   Genes: fadB or fadJ